Alternate Carbon Metabolism in an organism or community that the file does not name
Subsystem of NP_bin_8_pep (JianfengLiu1/Biohydrogen_GEMs_iMeta), a genome-scale metabolic model of an organism or community that the file does not name. It holds 40 reactions and 29 genes.
The model file names no subsystems; reactions are grouped by the subsystem or pathway that their identifiers have in BiGG, VMH, KEGG or MetaCyc, so a group may be only a fragment of its pathway.

1. Acetyl-CoA:acetoacetyl-CoA transferase (ACACCT), EC 2.8.3.8, 2.8.3.9
   Acetoacetate + Acetyl-CoA -> Acetoacetyl-CoA + Acetate  (cytosol)
   Genes: NP_bin_8_GM000647 or (NP_bin_8_GM000647 and NP_bin_8_GM000777)

2. N-acetylmuramate 6-phosphate hydrolase (ACM6PH), EC 4.2.1.126
   N-acetylmuramate 6-phosphate + H2O -> N-Acetyl-D-glucosamine 6-phosphate + D-Lactate  (cytosol)
   Genes: NP_bin_8_GM001050

3. N-acetylglucosamine-6-phosphate deacetylase (AGDC), EC 3.5.1.25
   N-Acetyl-D-glucosamine 6-phosphate + H2O -> Acetate + D-Glucosamine 6-phosphate  (cytosol)
   Genes: NP_bin_8_GM000477 or NP_bin_8_GM000478

4. Glucosamine-6-phosphate deaminase (G6PDA), EC 3.5.99.6
   D-Glucosamine 6-phosphate + H2O -> D-Fructose 6-phosphate + Ammonium  (cytosol)
   Genes: NP_bin_8_GM000854

5. Mannose-6-phosphate isomerase (MAN6PI), EC 5.3.1.8
   D-Mannose 6-phosphate <-> D-Fructose 6-phosphate  (cytosol)
   Genes: NP_bin_8_GM000381

6. N-Acetylneuraminate lyase (ACNML), EC 4.1.3.3
   N-Acetylneuraminate -> N-Acetyl-D-mannosamine + Pyruvate  (cytosol)

7. Alcohol dehydrogenase (glycerol) (ALCD19), EC 1.1.1.21, 1.1.1.72
   D-Glyceraldehyde + H+ + Nicotinamide adenine dinucleotide - reduced <-> Glycerol + Nicotinamide adenine dinucleotide  (cytosol)

8. Acetyl-CoA:butyrate-CoA transferase (BUTCT), EC 2.8.3.8
   Acetyl-CoA + Butyrate (n-C4:0) -> Acetate + Butanoyl-CoA  (cytosol)
   Genes: NP_bin_8_GM000647 or (NP_bin_8_GM000647 and NP_bin_8_GM000777)

9. Glycerol-3-phosphate dehydrogenase (NADP) (G3PD2), EC 1.1.1.94
   Glycerol 3-phosphate + Nicotinamide adenine dinucleotide phosphate <-> Dihydroxyacetone phosphate + H+ + Nicotinamide adenine dinucleotide phosphate - reduced  (cytosol)
   Genes: NP_bin_8_GM000629

10. Alkaline phosphatase (ALKP), EC 3.1.3.1, 3.1.3.2
   Dihydroxyacetone phosphate + H2O -> Dihydroxyacetone + Phosphate  (cytosol)
   Genes: NP_bin_8_GM000937

11. Tagatose-bisphosphate aldolase (TGBPA), EC 4.1.2.40
   D-Tagatose 1,6-biphosphate <-> Dihydroxyacetone phosphate + Glyceraldehyde 3-phosphate  (cytosol)

12. 3-phosphohydroxypyruvate phosphatase (HPYRP)
   3-Phosphohydroxypyruvate + H2O -> Hydroxypyruvate + Phosphate  (cytosol)

13. Hydroxypyruvate reductase (NADH) (HPYRRx), EC 1.1.1.26, 1.1.1.29, 1.1.1.81
   H+ + Hydroxypyruvate + Nicotinamide adenine dinucleotide - reduced -> (R)-Glycerate + Nicotinamide adenine dinucleotide  (cytosol)
   Genes: NP_bin_8_GM000840

14. Acetyl-CoA:hexanoate-CoA transferase (HXCT), EC 2.8.3.8
   Acetyl-CoA + Hexanoate (n-C6:0) -> Acetate + Hexanoyl-CoA (n-C6:0CoA)  (cytosol)
   Genes: NP_bin_8_GM000647

15. B-galactosidase (LACZ), EC 3.2.1.108, 3.2.1.23
   H2O + Lactose -> D-Galactose + D-Glucose  (cytosol)
   Genes: NP_bin_8_GM000995

16. Galactokinase (GALKr), EC 2.7.1.6
   ATP + D-Galactose <-> ADP + Alpha-D-Galactose 1-phosphate + H+  (cytosol)
   Genes: NP_bin_8_GM001004

17. UDPglucose--hexose-1-phosphate uridylyltransferase (UGLT), EC 2.7.7.12
   Alpha-D-Galactose 1-phosphate + UDPglucose <-> D-Glucose 1-phosphate + UDPgalactose  (cytosol)

18. Maltodextrin phosphorylase (maltopentaose) (MLTP1), EC 2.4.1.1
   Maltopentaose + Phosphate <-> D-Glucose 1-phosphate + Maltotetraose  (cytosol)

19. Phosphoglucomutase (PGMT), EC 5.4.2.2, 5.4.2.5, 5.4.2.8
   D-Glucose 1-phosphate <-> D-Glucose 6-phosphate  (cytosol)
   Genes: NP_bin_8_GM000707 or NP_bin_8_GM001465

20. Amylomaltase (maltotetraose) (AMALT2), EC 2.4.1.25
   Maltose + Maltotetraose -> D-Glucose + Maltopentaose  (cytosol)
   Genes: NP_bin_8_GM000352

21. Maltodextrin glucosidase (maltotetraose) (MLTG2)
   H2O + Maltotetraose -> D-Glucose + Maltotriose  (cytosol)
   Genes: NP_bin_8_GM001449

22. Amylomaltase (maltotriose) (AMALT1), EC 2.4.1.25
   Maltose + Maltotriose -> D-Glucose + Maltotetraose  (cytosol)
   Genes: NP_bin_8_GM000352

23. Maltodextrin glucosidase (maltotriose) (MLTG1), EC 3.2.1.20
   H2O + Maltotriose -> D-Glucose + Maltose  (cytosol)
   Genes: NP_bin_8_GM001449

24. Maltose trehalose isomerase (MTI), EC 5.4.99.16
   Trehalose <-> Maltose  (cytosol)
   Genes: NP_bin_8_GM001450

25. UDPglucose 4-epimerase (UDPG4E), EC 5.1.3.2
   UDPglucose <-> UDPgalactose  (cytosol)
   Genes: NP_bin_8_GM000066

26. Lactaldehyde dehydrogenase (LCADi), EC 1.2.1.22
   H2O + L-Lactaldehyde + Nicotinamide adenine dinucleotide -> 2 H+ + L-Lactate + Nicotinamide adenine dinucleotide - reduced  (cytosol)
   Genes: NP_bin_8_GM001395

27. Phosphofructokinase (PFK_2), EC 2.7.1.11, 2.7.1.144, 2.7.1.56
   ATP + D-Tagatose 6-phosphate -> ADP + H+ + D-Tagatose 1,6-biphosphate  (cytosol)
   Genes: NP_bin_8_GM000913

28. Phosphomannomutase (PMANM), EC 5.4.2.8
   D-Mannose 1-phosphate <-> D-Mannose 6-phosphate  (cytosol)
   Genes: NP_bin_8_GM000071 or NP_bin_8_GM000966 or NP_bin_8_GM001147 or NP_bin_8_GM001465

29. Propionate kinase (PPAKr), EC 2.7.2.15
   ADP + Propanoyl phosphate <-> ATP + Propionate (n-C3:0)  (cytosol)
   Genes: NP_bin_8_GM000466

30. Acetate-CoA ligase (ADP-forming) (ACCOAL), EC 6.2.1.13
   ATP + Coenzyme A + Propionate (n-C3:0) -> ADP + Phosphate + Propanoyl-CoA  (cytosol)

31. Propanoyl-CoA: succinate CoA-transferase (PPCSCT), EC 2.8.3.1
   Propanoyl-CoA + Succinate -> Propionate (n-C3:0) + Succinyl-CoA  (cytosol)

32. Methylmalonyl-CoA mutase (MMM)
   Succinyl-CoA -> (S)-Methylmalonyl-CoA  (cytosol)
   Genes: NP_bin_8_GM000134

33. Methylmalonyl-CoA decarboxylase (MMCD), EC 4.1.1.41, 4.1.1.9
   H+ + (S)-Methylmalonyl-CoA -> CO2 + Propanoyl-CoA  (cytosol)

34. Methylmalonyl-CoA epimerase (MME), EC 5.1.99.1
   (R)-Methylmalonyl-CoA <-> (S)-Methylmalonyl-CoA  (cytosol)
   Genes: NP_bin_8_GM001284

35. Methylmalonyl-CoA mutase (MMM2), EC 5.4.99.2
   Succinyl-CoA -> (R)-Methylmalonyl-CoA  (cytosol)
   Genes: NP_bin_8_GM000134 or (NP_bin_8_GM000134 and NP_bin_8_GM000135)

36. 3-oxoacid CoA-transferase (Succinyl-CoA: 3-methylbutanoate) (OCOAT2r)
   3-Methylbutanoic acid + Succinyl-CoA <-> Isovaleryl-CoA + Succinate  (cytosol)
   Genes: NP_bin_8_GM000586

37. Phosphopentomutase (PPM), EC 5.4.2.2, 5.4.2.7
   Alpha-D-Ribose 1-phosphate <-> Alpha-D-Ribose 5-phosphate  (cytosol)
   Genes: NP_bin_8_GM001465

38. Phosphopentomutase 2 (deoxyribose) (PPM2), EC 5.4.2.7
   2-Deoxy-D-ribose 1-phosphate <-> 2-Deoxy-D-ribose 5-phosphate  (cytosol)

39. Deoxyribose-phosphate aldolase (DRPA), EC 4.1.2.4
   2-Deoxy-D-ribose 5-phosphate -> Acetaldehyde + Glyceraldehyde 3-phosphate  (cytosol)
   Genes: NP_bin_8_GM001403

40. Aldehyde dehydrogenase (acetaldehyde, NAD) (ALDD2x), EC 1.2.1.3, 1.2.1.5
   Acetaldehyde + H2O + Nicotinamide adenine dinucleotide -> Acetate + 2 H+ + Nicotinamide adenine dinucleotide - reduced  (cytosol)
   Genes: NP_bin_8_GM001395

Genes: NP_bin_8_GM000647, NP_bin_8_GM000777, NP_bin_8_GM001050, NP_bin_8_GM000477, NP_bin_8_GM000478, NP_bin_8_GM001395, NP_bin_8_GM000937, NP_bin_8_GM000352, NP_bin_8_GM001403, NP_bin_8_GM000629, NP_bin_8_GM000854, NP_bin_8_GM001004, NP_bin_8_GM000840, NP_bin_8_GM000995, NP_bin_8_GM000381, NP_bin_8_GM001449, NP_bin_8_GM001284, NP_bin_8_GM000134, NP_bin_8_GM000135, NP_bin_8_GM001450, NP_bin_8_GM000586, NP_bin_8_GM000913, NP_bin_8_GM000707, NP_bin_8_GM001465, NP_bin_8_GM000071, NP_bin_8_GM000966, NP_bin_8_GM001147, NP_bin_8_GM000466, NP_bin_8_GM000066